S-(6-hydroxy-4-methylhexan-4-yl)-L-cysteinylglycine degradation in Megasphaera sp. MJR8396C
Subsystem of 2775506928_genes (wtscott31/megasphaera-mjr8396c-gem), a genome-scale metabolic model of Megasphaera sp. MJR8396C. It holds 7 reactions and 5 genes.

1. L-Cysteine hydrogen-sulfide-lyase (deaminating; pyruvate-forming), EC 4.4.1.1, 4.4.1.28
   H2O + L-Cysteine -> H+ + Pyruvate + NH3 + H2S  (cytosol)
   Genes: 2776381814 or 2776382424 or 2776383082 or 2776383345 or 2776383406

2. L-Cystine L-Cysteine-lyase (deaminating), EC 4.4.1.1, 4.4.1.28
   H2O + L-Cystine <-> Pyruvate + NH3 + Thiocysteine  (cytosol)
   Genes: 2776381814 or 2776382424 or 2776383082 or 2776383345 or 2776383406

3. Cystathionine L-homocysteine-lyase (deaminating), EC 4.4.1.13
   H2O + Cystathionine -> Pyruvate + NH3 + Homocysteine  (cytosol)
   Genes: 2776382424 or 2776383345 or 2776383406

4. Selenocystathionine L-homocysteine-lyase (deaminating), EC 4.4.1.13
   H2O + Selenocystathionine -> Pyruvate + NH3 + Selenohomocysteine  (cytosol)
   Genes: 2776382424 or 2776383345 or 2776383406

5. S-Alkyl-L-cysteine alkylthiol-lyase (deaminating), EC 4.4.1.13
   H2O + H+ + S-Alkyl-L-cysteine -> Pyruvate + NH3 + Alkyl thiol  (cytosol)
   Genes: 2776382424 or 2776383345 or 2776383406

6. RS-CH2-CH(NH3+)COO- thiol-lyase (deaminating), EC 4.4.1.13
   H2O + H+ + S-Aryl-L-cysteine -> Pyruvate + NH3 + RSH  (cytosol)
   Genes: 2776382424 or 2776383345 or 2776383406

7. L-cystathionine L-homocysteine-lyase (deaminating; pyruvate-forming), EC 4.4.1.13
   H2O + (2R)-2-azaniumyl-4-{[(2R)-2-azaniumyl-2-carboxylatoethyl]sulfanyl}butanoate -> Pyruvate + NH3 + Homocysteine  (cytosol)
   Genes: 2776382424 or 2776383345 or 2776383406

Genes: 2776381814, 2776382424, 2776383082, 2776383345, 2776383406